Acetobacterium woodii DSM 1030 (klamt-lab/tkivui-metabolic-modeling): Cofactor and Prosthetic Group Biosynthesis
Organism: Acetobacterium woodii DSM 1030
81 reactions.
The model file names no subsystems; reactions are grouped by the subsystem or pathway that their identifiers have in BiGG, VMH, KEGG or MetaCyc, so a group may be only a fragment of its pathway.

1. 4-amino-4-deoxychorismate synthase (ADCS), EC 2.6.1.85
   Chorismate + L-Glutamine => 4-amino-4-deoxychorismate + L-Glutamate  (cytosol)

2. 4-aminobenzoate synthase (ADCL), EC 4.1.3.38
   4-amino-4-deoxychorismate => 4-Aminobenzoate + H+ + Pyruvate  (cytosol)

3. Dihydropteroate synthase (DHPS2), EC 2.5.1.15
   4-Aminobenzoate + 6-hydroxymethyl-dihydropterin pyrophosphate => Dihydropteroate + Diphosphate  (cytosol)

4. Dihydrofolate synthase (DHFS), EC 6.3.2.12, 6.3.2.17
   ATP C10H12N5O13P3 + Dihydropteroate + L-Glutamate => ADP C10H12N5O10P2 + 7,8-Dihydrofolate + Phosphate + H+  (cytosol)

5. Dihydrofolate reductase (DHFR), EC 1.5.1.3
   7,8-Dihydrofolate + H+ + NADPH <=> NADP+ + 5,6,7,8-Tetrahydrofolate  (cytosol)

6. 1-deoxy-D-xylulose 5-phosphate synthase (DXPS), EC 2.2.1.7
   Glyceraldehyde 3-phosphate + H+ + Pyruvate => CO2 + 1-deoxy-D-xylulose 5-phosphate  (cytosol)

7. 1-deoxy-D-xylulose reductoisomerase (DXPRIi), EC 1.1.1.267
   1-deoxy-D-xylulose 5-phosphate + H+ + NADPH => 2-C-methyl-D-erythritol 4-phosphate + NADP+  (cytosol)

8. 2-C-methyl-D-erythritol 4-phosphate cytidylyltransferase (MEPCT), EC 2.7.7.60
   2-C-methyl-D-erythritol 4-phosphate + CTP C9H12N3O14P3 => 4-(cytidine 5'-diphospho)-2-C-methyl-D-erythritol + Diphosphate  (cytosol)

9. 4-(cytidine 5'-diphospho)-2-C-methyl-D-erythritol kinase (CDPMEK), EC 2.7.1.148
   4-(cytidine 5'-diphospho)-2-C-methyl-D-erythritol + ATP C10H12N5O13P3 => 2-phospho-4-(cytidine 5'-diphospho)-2-C-methyl-D-erythritol + ADP C10H12N5O10P2 + H+  (cytosol)

10. 2-C-methyl-D-erythritol 2,4-cyclodiphosphate synthase (MECDPS), EC 4.6.1.12
   2-phospho-4-(cytidine 5'-diphospho)-2-C-methyl-D-erythritol => 2-C-methyl-D-erythritol 2,4-cyclodiphosphate + CMP  (cytosol)

11. 2C-methyl-D-erythritol 2,4 cyclodiphosphate dehydratase (MECDPDH5)
   2-C-methyl-D-erythritol 2,4-cyclodiphosphate + 2 Flavodoxin reduced => 2 Flavodoxin semi oxidized + 1-hydroxy-2-methyl-2-(E)-butenyl 4-diphosphate + H2O  (cytosol)

12. 1-hydroxy-2-methyl-2-(E)-butenyl 4-diphosphate reductase (ipdp) (IPDPS), EC 1.17.1.2
   1-hydroxy-2-methyl-2-(E)-butenyl 4-diphosphate + NADH + H+ => H2O + Isopentenyl diphosphate + NAD+  (cytosol)

13. Dimethylallyltranstransferase (DMATT), EC 2.5.1.1
   Dimethylallyl diphosphate + Isopentenyl diphosphate => Geranyl diphosphate + Diphosphate + H+  (cytosol)

14. Geranyltranstransferase (GRTT), EC 2.5.1.10
   Geranyl diphosphate + Isopentenyl diphosphate => Farnesyl diphosphate + Diphosphate + H+  (cytosol)

15. Octaprenyl pyrophosphate synthase (OCTDPS), EC 2.5.1.90
   Farnesyl diphosphate + 5 Isopentenyl diphosphate => All-trans-Octaprenyl diphosphate + 5 Diphosphate + 5 H+  (cytosol)

16. Hydroxybenzoate octaprenyltransferase (HBZOPT), EC 2.5.1.39
   4-Hydroxybenzoate + All-trans-Octaprenyl diphosphate => 3-Octaprenyl-4-hydroxybenzoate + Diphosphate + H+  (cytosol)

17. Octaprenyl-hydroxybenzoate decarboxylase (OPHBDC), EC 4.1.1.98
   3-Octaprenyl-4-hydroxybenzoate + H+ => 2-Octaprenylphenol + CO2  (cytosol)

18. 2-Octaprenylphenol hydroxylase (anaerobic) (OPHHX3)
   2-Octaprenylphenol + 2 ATP C10H12N5O13P3 + 3 H2O + NAD+ => 2-Octaprenyl-6-hydroxyphenol + 2 ADP C10H12N5O10P2 + 3 H+ + NADH + 2 Phosphate  (cytosol)

19. Undecaprenyl diphosphate synthase (UDCPDPS), EC 2.5.1.31
   Farnesyl diphosphate + 8 Isopentenyl diphosphate => 8 Diphosphate + Undecaprenyl diphosphate + 8 H+  (cytosol)

20. Isopentenyl-diphosphate D-isomerase (IPDDI), EC 5.3.3.2
   Isopentenyl diphosphate <=> Dimethylallyl diphosphate  (cytosol)

21. Pyridoxine 5'-phosphate synthase (PDX5PS)
   1-deoxy-D-xylulose 5-phosphate + NAD+ + O-Phospho-4-hydroxy-L-threonine => CO2 + H+ + 2 H2O + NADH + Pyridoxine 5'-phosphate + Phosphate  (cytosol)

22. Pyridoxine 5'-phosphate oxidase (anaerboic (PDX5PO2)
   NAD+ + Pyridoxine 5'-phosphate => H+ + NADH + Pyridoxal 5'-phosphate  (cytosol)

23. Thiazole phosphate synthesis (THZPSN3)
   ATP C10H12N5O13P3 + Dehydroglycine + 1-deoxy-D-xylulose 5-phosphate + IscS with bound sulfur + NADPH => 4-Methyl-5-(2-phosphoethyl)-thiazole + AMP + CO2 + 2 H2O + IscS sulfur acceptor protein + NADP+ + Diphosphate + H+  (cytosol)

24. Thiamine-phosphate diphosphorylase (TMPPP), EC 2.5.1.3
   2-Methyl-4-amino-5-hydroxymethylpyrimidine diphosphate + 4-Methyl-5-(2-phosphoethyl)-thiazole + H+ => Diphosphate + Thiamin monophosphate  (cytosol)

25. Thiamine-phosphate kinase (TMPK), EC 2.7.4.16
   ATP C10H12N5O13P3 + Thiamin monophosphate => ADP C10H12N5O10P2 + Thiamine diphosphate  (cytosol)

26. ISC Cysteine desulfuration (ICYSDS)
   L-Cysteine + IscS sulfur acceptor protein => L-Alanine + IscS with bound sulfur  (cytosol)

27. 8-amino-7-oxononanoate synthase (AOXSr2), EC 2.3.1.47
   L-Alanine + Pimeloyl-[acyl-carrier protein] => 8-Amino-7-oxononanoate + Acyl carrier protein + CO2  (cytosol)

28. Adenosylmethionine-8-amino-7-oxononanoate transaminase (AMAOTr), EC 2.6.1.62
   8-Amino-7-oxononanoate + S-Adenosyl-L-methionine <=> S-Adenosyl-4-methylthio-2-oxobutanoate + 7,8-Diaminononanoate  (cytosol)

29. Dethiobiotin synthase (DBTS), EC 6.3.3.3
   ATP C10H12N5O13P3 + CO2 + 7,8-Diaminononanoate => ADP C10H12N5O10P2 + Dethiobiotin + 3 H+ + Phosphate  (cytosol)

30. Biotin synthase (BTS5)
   [2Fe-2S] iron-sulfur cluster + S-Adenosyl-L-methionine + Dethiobiotin => [2Fe-1S] desulfurated iron-sulfur cluster + Biotin + 5#-Deoxyadenosine + H+ + L-Methionine  (cytosol)

31. ISC [2Fe-2S] regeneration (I2FE2SR)
   [2Fe-1S] desulfurated iron-sulfur cluster + IscS with bound sulfur + IscU scaffold protein => 4 H+ + IscS sulfur acceptor protein + IscUwithbound[2Fe-2S]cluster  (cytosol)

32. ISC [2Fe-2S] Synthesis II (I2FE2SS2)
   FADH2 + 2 Fe2+ + 2 IscS with bound sulfur + IscUwithbound[2Fe-2S]cluster => FAD + 6 H+ + 2 IscS sulfur acceptor protein + IscUwithtwobound[2Fe-2S]clusters  (cytosol)

33. ISC [4Fe-4S] Reduction (I4FE4SR)
   FADH2 + 2 H+ + IscUwithtwobound[2Fe-2S]clusters => FAD + IscUwithbound[4Fe-4S]cluster  (cytosol)

34. ISC [4Fe-4S] Transfer (I4FE4ST)
   4 H+ + IscUwithbound[4Fe-4S]cluster => [4Fe-4S] iron-sulfur cluster + IscU scaffold protein  (cytosol)

35. ISC [2Fe-2S] Synthesis (I2FE2SS)
   FADH2 + 2 Fe2+ + 2 IscS with bound sulfur + IscU scaffold protein => FAD + 6 H+ + 2 IscS sulfur acceptor protein + IscUwithbound[2Fe-2S]cluster  (cytosol)

36. ISC [2Fe-2S] Transfer (I2FE2ST)
   4 H+ + IscUwithbound[2Fe-2S]cluster => [2Fe-2S] iron-sulfur cluster + IscU scaffold protein  (cytosol)

37. 5'-deoxyadenosine nuclosidase (5DOAN)
   5#-Deoxyadenosine + H2O => 5'-deoxyribose + Adenine  (cytosol)

38. Glutamyl-tRNA synthetase (GLUTRS), EC 6.1.1.17, 6.1.1.24
   ATP C10H12N5O13P3 + L-Glutamate + TRNA (Glu) => AMP + L-Glutamyl-tRNA(Glu) + Diphosphate + H+  (cytosol)

39. Glutamyl-tRNA reductase (GLUTRR), EC 1.2.1.70
   L-Glutamyl-tRNA(Glu) + H+ + NADPH => L-Glutamate 1-semialdehyde + NADP+ + TRNA (Glu)  (cytosol)

40. Glutamate-1-semialdehyde aminotransferase (G1SAT), EC 5.4.3.8
   L-Glutamate 1-semialdehyde <=> 5-Amino-4-oxopentanoate  (cytosol)

41. Porphobilinogen synthase (PPBNGS), EC 4.2.1.24
   2 5-Amino-4-oxopentanoate => H+ + 2 H2O + Porphobilinogen  (cytosol)

42. Hydroxymethylbilane synthase (HMBS), EC 2.5.1.61, 4.3.1.8
   H2O + 4 Porphobilinogen => Hydroxymethylbilane + 4 Ammonium  (cytosol)

43. O-Phospho-4-hydroxy-L-threonine:2-oxoglutarate aminotransferase (OHPBAT), EC 2.6.1.52
   L-Glutamate + 2-Oxo-3-hydroxy-4-phosphobutanoate <=> 2-Oxoglutarate + O-Phospho-4-hydroxy-L-threonine  (cytosol)

44. 4-amino-2-methyl-5-phosphomethylpyrimidine synthetase (AMPMS2)
   5-amino-1-(5-phospho-D-ribosyl)imidazole + H2O + NAD+ => 4-Amino-2-methyl-5-phosphomethylpyrimidine + 3 H+ + NADH + 2 Formate  (cytosol)

45. Phosphomethylpyrimidine kinase (PMPK), EC 2.7.4.7
   4-Amino-2-methyl-5-phosphomethylpyrimidine + ATP C10H12N5O13P3 => 2-Methyl-4-amino-5-hydroxymethylpyrimidine diphosphate + ADP C10H12N5O10P2  (cytosol)

46. Aspartate 1-decarboxylase (ASP1DC), EC 4.1.1.15, 4.1.1.11
   L-Aspartate + H+ => beta-Alanine + CO2  (cytosol)

47. Pantothenate synthase (PANTS), EC 6.3.2.1
   beta-Alanine + ATP C10H12N5O13P3 + (R)-Pantoate => AMP + 2 H+ + (R)-Pantothenate + Diphosphate  (cytosol)

48. Pantothenate kinase (PNTK), EC 2.7.1.33
   ATP C10H12N5O13P3 + (R)-Pantothenate => D-4'-Phosphopantothenate + ADP C10H12N5O10P2 + H+  (cytosol)

49. Phosphopantothenate-cysteine ligase (PPNCL2), EC 6.3.2.5
   D-4'-Phosphopantothenate + CTP C9H12N3O14P3 + L-Cysteine => N-((R)-4-Phosphopantothenoyl)-L-cysteine + CMP + 2 H+ + Diphosphate  (cytosol)

50. Phosphopantothenoylcysteine decarboxylase (PPCDC), EC 4.1.1.36
   N-((R)-4-Phosphopantothenoyl)-L-cysteine + H+ => CO2 + Pantetheine 4'-phosphate  (cytosol)

51. Pantetheine-phosphate adenylyltransferase (PTPATi), EC 2.7.7.3
   ATP C10H12N5O13P3 + Pantetheine 4'-phosphate => Dephospho-CoA + Diphosphate  (cytosol)

52. Dephospho-CoA kinase (DPCOAK), EC 2.7.1.24
   ATP C10H12N5O13P3 + Dephospho-CoA => ADP C10H12N5O10P2 + CoA + H+  (cytosol)

53. L-aspartate oxidase (ASPO5), EC 1.5.99
   L-Aspartate + Fumarate => Iminoaspartate + Succinate  (cytosol)

54. Quinolinate synthase (QULNS), EC 2.5.1.72
   Dihydroxyacetone phosphate + Iminoaspartate => 2 H2O + Phosphate + Quinolinate + H+  (cytosol)

55. Nicotinate-nucleotide diphosphorylase (carboxylating) (NNDPR), EC 2.4.2.19
   H+ + 5-Phospho-alpha-D-ribose 1-diphosphate + Quinolinate => CO2 + Nicotinate D-ribonucleotide + Diphosphate  (cytosol)

56. Chorismate pyruvate lyase (CHRPL), EC 4.1.3.40
   Chorismate => 4-Hydroxybenzoate + Pyruvate  (cytosol)

57. Cyclic pyranopterin monophosphate synthase (CPMPS), EC 4.1.99.18
   GTP C10H12N5O14P3 + H2O => Cyclic pyranopterin monophosphate + Diphosphate + H+  (cytosol)

58. 3,4-Dihydroxy-2-butanone-4-phosphate synthase (DB4PS), EC 4.1.99.12
   D-Ribulose 5-phosphate => 3,4-dihydroxy-2-butanone 4-phosphate + H+ + Formate  (cytosol)

59. Riboflavin synthase (RBFSa), EC 2.5.1.9, 2.5.1.78
   4-(1-D-Ribitylamino)-5-aminouracil + 3,4-dihydroxy-2-butanone 4-phosphate => 6,7-Dimethyl-8-(1-D-ribityl)lumazine + 2 H2O + Phosphate + H+  (cytosol)

60. Riboflavin synthase (RBFSb), EC 2.5.1.9
   2 6,7-Dimethyl-8-(1-D-ribityl)lumazine + H+ => 4-(1-D-Ribitylamino)-5-aminouracil + Riboflavin C17H20N4O6  (cytosol)

61. Riboflavin kinase (RBFK), EC 2.7.1.26
   ATP C10H12N5O13P3 + Riboflavin C17H20N4O6 => ADP C10H12N5O10P2 + FMN  (cytosol)

62. FMN adenylyltransferase (FMNAT), EC 2.7.7.2
   ATP C10H12N5O13P3 + FMN => FAD + Diphosphate  (cytosol)

63. Erythrose 4-phosphate dehydrogenase (E4PD), EC 1.2.1.72
   D-Erythrose 4-phosphate + H2O + NAD+ <=> 4-Phospho-D-erythronate + 2 H+ + NADH  (cytosol)

64. Erythronate 4-phosphate (4per) dehydrogenase (PERD), EC 1.1.1.290
   4-Phospho-D-erythronate + NAD+ <=> H+ + NADH + 2-Oxo-3-hydroxy-4-phosphobutanoate  (cytosol)

65. FAD reductase (FADRx), EC 1.5.1.37, 1.5.1.36, 1.5.1.45
   FAD + H+ + NADH => FADH2 + NAD+  (cytosol)

66. Glutathione oxidoreductase (GTHOr), EC 1.8.1.7
   Oxidized glutathione + H+ + NADPH <=> 2 Reduced glutathione + NADP+  (cytosol)

67. GTP cyclohydrolase I (GTPCI), EC 3.5.4.16
   GTP C10H12N5O14P3 + H2O => 2-Amino-4-hydroxy-6-(erythro-1,2,3-trihydroxypropyl)dihydropteridine triphosphate + 2 H+ + Formate  (cytosol)

68. Dihydroneopterin triphosphate pyrophosphatase (DNTPPA), EC 3.6.1.67
   2-Amino-4-hydroxy-6-(erythro-1,2,3-trihydroxypropyl)dihydropteridine triphosphate + H2O => Dihydroneopterin monophosphate + H+ + Diphosphate  (cytosol)

69. Dihydroneopterin monophosphate dephosphorylase (DNMPPA), EC 3.6.1.-
   Dihydroneopterin monophosphate + H2O => Dihydroneopterin + Phosphate  (cytosol)

70. Dihydroneopterin aldolase reversible (DHNPA2r), EC 4.1.2.25
   Dihydroneopterin <=> 6-hydroxymethyl dihydropterin + Glycolaldehyde  (cytosol)

71. 6-hydroxymethyl-dihydropterin pyrophosphokinase (HPPK2), EC 2.7.6.3
   6-hydroxymethyl dihydropterin + ATP C10H12N5O13P3 => 6-hydroxymethyl-dihydropterin pyrophosphate + AMP + 2 H+  (cytosol)

72. GTP cyclohydrolase II (25drapp) (GTPCII2), EC 3.5.4.25
   GTP C10H12N5O14P3 + 3 H2O => 2,5-Diamino-6-(ribosylamino)-4-(3H)-pyrimidinone 5'-phosphate + 3 H+ + Diphosphate + Formate  (cytosol)

73. Diaminohydroxyphosphoribosylaminopryrimidine deaminase (25drapp) (DHPPDA2), EC 3.5.4.26
   2,5-Diamino-6-(ribosylamino)-4-(3H)-pyrimidinone 5'-phosphate + H+ + H2O => 5-Amino-6-(5'-phosphoribosylamino)uracil + Ammonium  (cytosol)

74. 5-amino-6-(5-phosphoribosylamino)uracil reductase (APRAUR), EC 1.1.1.193
   5-Amino-6-(5'-phosphoribosylamino)uracil + H+ + NADPH => 5-Amino-6-(5'-phosphoribitylamino)uracil + NADP+  (cytosol)

75. Pyrimidine phosphatase (PMDPHT), EC 3.1.3.104, 3.1.3.-
   5-Amino-6-(5'-phosphoribitylamino)uracil + H2O => 4-(1-D-Ribitylamino)-5-aminouracil + Phosphate  (cytosol)

76. Malonyl-CoA methyltransferase (MALCOAMT)
   S-Adenosyl-L-methionine + Malonyl CoA => S-Adenosyl-L-homocysteine + Malonyl-CoA methyl ester  (cytosol)

77. 3-methyl-2-oxobutanoate hydroxymethyltransferase (MOHMT), EC 2.1.2.11
   3-Methyl-2-oxobutanoate + H2O + 5,10-Methylenetetrahydrofolate => 2-Dehydropantoate + 5,6,7,8-Tetrahydrofolate  (cytosol)

78. 2-dehydropantoate 2-reductase (DPR), EC 1.1.1.169
   2-Dehydropantoate + H+ + NADPH => NADP+ + (R)-Pantoate  (cytosol)

79. NAD kinase (NADK), EC 2.7.1.23
   ATP C10H12N5O13P3 + NAD+ => ADP C10H12N5O10P2 + NADP+ + H+  (cytosol)

80. NAD synthase (nh3) (NADS1), EC 6.3.5.1, 6.3.1.5
   ATP C10H12N5O13P3 + Deamino-NAD+ + Ammonium => AMP + 2 H+ + NAD+ + Diphosphate  (cytosol)

81. Tyrosine lyase (TYRL), EC 4.1.99.19
   S-Adenosyl-L-methionine + NADPH + L-Tyrosine => P-Cresol + 5#-Deoxyadenosine + Dehydroglycine + L-Methionine + NADP+  (cytosol)